One subsystem of iCN718 strain model 557600.4, a genome-scale metabolic model of Acinetobacter baumannii strain 557600.4: 10 reactions and 8 genes.

1. GTP cyclohydrolase II
   GTP C10H12N5O14P3 + 3 H2O -> 2 5 Diamino 6 hydroxy 4 5 phosphoribosylamino pyrimidine C9H14N5O8P + Formate + 2 H+ + Diphosphate  (cytosol)
   Genes: ABAYE0096 or ABAYE0379

2. Diaminohydroxyphosphoribosylaminopyrimidine deaminase
   2 5 Diamino 6 hydroxy 4 5 phosphoribosylamino pyrimidine C9H14N5O8P + H2O + H+ -> 5-Amino-6-(5'-phosphoribosylamino)uracil + Ammonium  (cytosol)
   Genes: ABAYE3546

3. 5-amino-6-(5-phosphoribosylamino)uracil reductase, EC 1.1.1.193
   5-Amino-6-(5'-phosphoribosylamino)uracil + H+ + NADPH -> 5-Amino-6-(5'-phosphoribitylamino)uracil + NADP+  (cytosol)
   Genes: ABAYE3546

4. Pyrimidine phosphatase, EC 3.1.3.-, 3.1.3.104
   5-Amino-6-(5'-phosphoribitylamino)uracil + H2O -> 4-(1-D-Ribitylamino)-5-aminouracil + Phosphate  (cytosol)

5. Riboflavin synthase, EC 2.5.1.78, 2.5.1.9
   4-(1-D-Ribitylamino)-5-aminouracil + 3,4-dihydroxy-2-butanone 4-phosphate -> 6,7-Dimethyl-8-(1-D-ribityl)lumazine + 2 H2O + Phosphate  (cytosol)
   Genes: ABAYE0095

6. Riboflavin synthase, EC 2.5.1.9
   2 6,7-Dimethyl-8-(1-D-ribityl)lumazine -> 4-(1-D-Ribitylamino)-5-aminouracil + Riboflavin C17H20N4O6  (cytosol)
   Genes: ABAYE3544

7. Riboflavin kinase, EC 2.7.1.26
   ATP C10H12N5O13P3 + Riboflavin C17H20N4O6 -> ADP C10H12N5O10P2 + FMN C17H19N4O9P + H+  (cytosol)
   Genes: ABAYE3851

8. FMN adenylyltransferase, EC 2.7.7.2
   ATP C10H12N5O13P3 + FMN C17H19N4O9P + H+ -> FAD + Diphosphate  (cytosol)
   Genes: ABAYE3851

9. 3,4-Dihydroxy-2-butanone-4-phosphate synthase, EC 4.1.99.12
   D-Ribulose 5-phosphate -> 3,4-dihydroxy-2-butanone 4-phosphate + Formate + H+  (cytosol)
   Genes: ABAYE0096 or ABAYE2987

10. Nicotinate-nucleotide dimethylbenzimidazole phosphoribosyltransferase, EC 2.4.2.21
   5,6-Dimethylbenzimidazole + Nicotinate D-ribonucleotide -> N1-(5-Phospho-alpha-D-ribosyl)-5,6-dimethylbenzimidazole + H+ + Nicotinate  (cytosol)
   Genes: ABAYE1993

Genes: ABAYE0096, ABAYE0379, ABAYE3546, ABAYE2987, ABAYE0095, ABAYE3544, ABAYE3851, ABAYE1993

Subsystem: Riboflavin metabolism